Thiamine metabolism in Escherichia coli KTE29
Subsystem of AGORA2 Escherichia coli KTE29, a genome-scale metabolic model of Escherichia coli KTE29, version 2.01. It holds 15 reactions and 22 genes.

1. 4-amino-5-hydroxymethyl-2-methylpyrimidine synthetase (AHMMPS)
   5-amino-1-(5-phospho-D-ribosyl)imidazole + H2O → 4-Amino-5-hydroxymethyl-2-methylpyrimidine + glycolaldehyde + 0.5 O2 + phosphate  (cytosol)
   Genes: WEQ_RS02890

2. hydroxymethylpyrimidine kinase (ATP) (HMPK1), EC 2.7.1.49
   4-Amino-5-hydroxymethyl-2-methylpyrimidine + ATP → 4-Amino-2-methyl-5-phosphomethylpyrimidine + ADP + H+  (cytosol)
   Genes: WEQ_RS12100

3. phosphomethylpyrimidine kinase (PMPK), EC 2.7.4.7
   4-Amino-2-methyl-5-phosphomethylpyrimidine + ATP → 2-Methyl-4-amino-5-hydroxymethylpyrimidine diphosphate + ADP  (cytosol)
   Genes: 1169348.3.2041_18.peg

4. thiamine-phosphate diphosphorylase (TMPPP), EC 2.5.1.3
   2-Methyl-4-amino-5-hydroxymethylpyrimidine diphosphate + 4-Methyl-5-(2-phosphoethyl)-thiazole + H+ → Diphosphate + Thiamin monophosphate  (cytosol)
   Genes: WEQ_RS02895

5. Thiamin Phosphatase (THMP), EC 3.1.3.1, 3.1.3.100, 3.1.3.2
   H2O + Thiamin monophosphate → phosphate + Thiamin  (cytosol)

6. thiamine kinase (TMK), EC 2.7.1.89
   ATP + Thiamin → ADP + H+ + Thiamin monophosphate  (cytosol)
   Genes: WP_001116556.1 or WEQ_RS17035

7. thiamine-phosphate kinase (TMPK), EC 2.7.4.16
   ATP + Thiamin monophosphate → ADP + Thiamine diphosphate  (cytosol)
   Genes: WEQ_RS20495 or WP_000742089.1

8. Thiamine-phosphate diphosphorylase (TMPPP_1)
   2-Methyl-4-amino-5-hydroxymethylpyrimidine diphosphate + 4-Methyl-5-[2-(phosphonooxy)ethyl]-1,3-thiazole-2-carboxylate + 2 H+ ⇌ CO2 + Diphosphate + Thiamin monophosphate  (cytosol)
   Genes: 1169348.3.3937_5.peg

9. thiaminase (TMN), EC 3.5.99.2
   H2O + Thiamin → 4-Amino-5-hydroxymethyl-2-methylpyrimidine + 4-Methyl-5-(2-hydroxyethyl)-thiazole + H+  (cytosol)
   Genes: WP_001584046.1 or WP_001237072.1 or WEQ_RS19310

10. hydroxyethylthiazole kinase (HETZK), EC 2.7.1.50
   4-Methyl-5-(2-hydroxyethyl)-thiazole + ATP → 4-Methyl-5-(2-phosphoethyl)-thiazole + ADP + H+  (cytosol)
   Genes: WEQ_RS12095 or WP_001195605.1

11. 4-amino-2-methyl-5-phosphomethylpyrimidine synthetase (AMPMS2)
   5-amino-1-(5-phospho-D-ribosyl)imidazole + H2O + NAD+ → 4-Amino-2-methyl-5-phosphomethylpyrimidine + 2 Formate + 3 H+ + NADH  (cytosol)

12. 4-amino-2-methyl-5-phosphomethylpyrimidine synthetase (AMPMS3)
   5-amino-1-(5-phospho-D-ribosyl)imidazole + S-Adenosyl-L-methionine → 4-Amino-2-methyl-5-phosphomethylpyrimidine + carbon monoxide + 5-Deoxyadenosine + Formate + 2 H+ + L-methionine  (cytosol)
   Genes: 1169348.3.3938_16.peg

13. tRNA uracil 4-sulfurtransferase (THII)
   Adenylyl-[ThiS protein] + S-sulfanylcysteine-[IscS protein] + NADPH ⇌ AMP + HS-[IscS protein] + NADP+ + Thiocarboxy-[ThiS protein]  (cytosol)
   Genes: 1169348.3.293_21.peg

14. Thiazole synthase (DXYTST)
   1-deoxy-D-xylulose 5-phosphate + Iminoglycine + Thiocarboxy-[ThiS protein] ⇌ 2-[(2R,5Z)-2-Carboxy-4-methylthiazol-5(2H)-ylidene]ethyl phosphate + 2 H2O + H+ + [ThiS protein]  (cytosol)
   Genes: 1169348.3.3934.peg

15. thiazole phosphate synthesis (THZPSN)
   ATP + L-cysteine + 1-deoxy-D-xylulose 5-phosphate + L-tyrosine → 4-Hydroxy-benzyl alcohol + 4-Methyl-5-(2-phosphoethyl)-thiazole + L-alanine + AMP + CO2 + H2O + H+ + Diphosphate  (cytosol)
   Genes: WEQ_RS02910 and unknown gene and (WEQ_RS02905 or WP_001166230.1) and WP_000144602.1 and unknown gene and WEQ_RS02900